Butanoate metabolism in an organism or community that the file does not name
Subsystem of E_rectale (behzadk/ParaGEM), a genome-scale metabolic model of an organism or community that the file does not name. It holds 4 reactions and 2 genes.
The model file names no subsystems; reactions are grouped by the subsystem or pathway that their identifiers have in BiGG, VMH, KEGG or MetaCyc, so a group may be only a fragment of its pathway.

1. R R  butanediol dehydrogenase, EC 1.1.1.4
   NAD+ + R R 2 3 Butanediol ⇌ H+ + NADH + R Acetoin  (cytosol)
   Genes: CBK90193_1

2. Butyrate kinase, EC 2.7.2.7
   ATP + Butyrate (n-C4:0) → ADP + Butanoyl phosphate  (cytosol)

3. Phosphate butyryltransferase, EC 2.3.1.19
   Butanoyl-CoA + Phosphate ⇌ CoA + Butanoyl phosphate  (cytosol)
   Genes: CBK90167_1

4. HCO3 equilibration reaction, EC 4.2.1.1
   CO2 + H2O ⇌ H+ + Bicarbonate  (cytosol)
   Genes: none (spontaneous)

Genes: CBK90193_1, CBK90167_1